One subsystem of Path2Models BMID000000140981, a genome-scale metabolic model of Nautilia profundicola (strain ATCC BAA-1463 / DSM 18972 / AmH): 19 reactions and 27 genes.
The model assigns no subsystems; reactions are grouped by the KEGG pathway of their KEGG reaction, so a group may be only a fragment of its pathway. Arrows are two-way because the pipeline did not curate directions.

1. D-fructose-1,6-bisphosphate D-glyceraldehyde-3-phosphate-lyase (glycerone-phosphate-forming), EC 4.1.2.13
   D-fructofuranose 1,6-bisphosphate(4-) ⇌ D-glyceraldehyde 3-phosphate + glycerone phosphate  (intracellular)
   Genes: NAMH_0628 or MetaCyc_GH7N_626_MONOMER

2. D-glyceraldehyde-3-phosphate:NAD+ oxidoreductase (phosphorylating), EC 1.2.1.12, 1.2.1.13, 1.2.1.59
   H(+) + NADH(2-) + 3-phosphonato-D-glyceroyl phosphate(4-) ⇌ D-glyceraldehyde 3-phosphate + NAD(+) + phosphate  (intracellular)
   Genes: NAMH_0446 or NAMH_0462 or MetaCyc_GH7N_460_MONOMER

3. D-glyceraldehyde-3-phosphate aldose-ketose-isomerase, EC 5.3.1.1
   glycerone phosphate ⇌ D-glyceraldehyde 3-phosphate  (intracellular)
   Genes: NAMH_0464 or MetaCyc_GH7N_462_MONOMER

4. Sedoheptulose-7-phosphate:D-glyceraldehyde-3-phosphate glycolaldehyde transferase, EC 2.2.1.1
   sedoheptulose 7-phosphate(2-) + D-glyceraldehyde 3-phosphate ⇌ D-xylulose 5-phosphate(2-) + D-ribose 5-phosphate  (intracellular)
   Genes: NAMH_1685 or MetaCyc_GH7N_1677_MONOMER

5. D-ribose-5-phosphate aldose-ketose-isomerase, EC 5.3.1.20, 5.3.1.6
   D-ribulose 5-phosphate(2-) ⇌ D-ribose 5-phosphate  (intracellular)
   Genes: NAMH_1207 or MetaCyc_GH7N_1203_MONOMER

6. D-Ribulose-5-phosphate 3-epimerase, EC 5.1.3.1
   D-xylulose 5-phosphate(2-) ⇌ D-ribulose 5-phosphate(2-)  (intracellular)
   Genes: NAMH_0229 or MetaCyc_GH7N_227_MONOMER

7. D-Fructose 6-phosphate:D-glyceraldehyde-3-phosphate glycolaldehyde transferase, EC 2.2.1.1
   D-xylulose 5-phosphate(2-) + D-erythrose 4-phosphate(2-) ⇌ D-glyceraldehyde 3-phosphate + beta-D-fructofuranose 6-phosphate(2-)  (intracellular)
   Genes: NAMH_1685 or MetaCyc_GH7N_1677_MONOMER

8. D-glyceraldehyde-3-phosphate:NADP+ oxidoreductase (phosphorylating), EC 1.2.1.13, 1.2.1.59
   H(+) + 3-phosphonato-D-glyceroyl phosphate(4-) + NADPH ⇌ NADP(+) + D-glyceraldehyde 3-phosphate + phosphate  (intracellular)
   Genes: NAMH_0446 or NAMH_0462

9. (S)-Malate:NADP+ oxidoreductase(oxaloacetate-decarboxylating), EC 1.1.1.38, 1.1.1.39, 1.1.1.40, 4.1.1.3
   CO(2) + pyruvate + NADPH ⇌ NADP(+) + (S)-malate  (intracellular)
   Genes: NAMH_1202 or MetaCyc_GH7N_1198_MONOMER

10. (S)-malate:NAD+ oxidoreductase, EC 1.1.1.299, 1.1.1.37, 1.1.1.38
   H(+) + NADH(2-) + oxaloacetate ⇌ NAD(+) + (S)-malate  (intracellular)
   Genes: NAMH_1234 or MetaCyc_GH7N_1229_MONOMER

11. (S)-malate:NAD+ oxidoreductase (decarboxylating), EC 1.1.1.38, 1.1.1.39, 1.1.1.40, 4.1.1.3
   NAD(+) + (S)-malate ⇌ NADH(2-) + CO(2) + pyruvate  (intracellular)
   Genes: NAMH_1202 or MetaCyc_GH7N_1198_MONOMER

12. ATP:oxaloacetate carboxy-lyase (transphosphorylating;phosphoenolpyruvate-forming), EC 4.1.1.49
   CO(2) + ADP + phosphoenolpyruvate ⇌ ATP + oxaloacetate  (intracellular)
   Genes: NAMH_0090 or MetaCyc_GH7N_90_MONOMER

13. L-Aspartate:2-oxoglutarate aminotransferase, EC 2.6.1.1
   oxaloacetate + L-glutamate ⇌ 2-oxoglutarate + L-aspartate(1-)  (intracellular)
   Genes: NAMH_0822 or MetaCyc_GH7N_467_MONOMER or MetaCyc_GH7N_818_MONOMER

14. L-Alanine:2-oxoglutarate aminotransferase, EC 2.6.1.2
   pyruvate + L-glutamate ⇌ 2-oxoglutarate + L-alanine zwitterion  (intracellular)
   Genes: NAMH_0822

15. phosphate:oxaloacetate carboxy-lyase (adding phosphate;phosphoenolpyruvate-forming), EC 4.1.1.31
   H(+) + oxaloacetate + phosphate ⇌ CO(2) + H2O + phosphoenolpyruvate  (intracellular)
   Genes: NAMH_0090

16. (S)-malate:NADP+ oxidoreductase, EC 1.1.1.299, 1.1.1.82
   H(+) + oxaloacetate + NADPH ⇌ NADP(+) + (S)-malate  (intracellular)
   Genes: NAMH_1234

17. D-Fructose-1,6-bisphosphate 1-phosphohydrolase, EC 3.1.3.11
   H2O + D-fructofuranose 1,6-bisphosphate(4-) ⇌ beta-D-fructofuranose 6-phosphate(2-) + phosphate  (intracellular)
   Genes: NAMH_1244 or NAMH_0775 or MetaCyc_GH7N_1239_MONOMER

18. Sedoheptulose 1,7-bisphosphate D-glyceraldehyde-3-phosphate-lyase, EC 4.1.2.-, 4.1.2.13
   D-erythrose 4-phosphate(2-) + glycerone phosphate ⇌ sedoheptulose 1,7-bisphosphate(4-)  (intracellular)
   Genes: NAMH_0628

19. ATP:3-phospho-D-glycerate 1-phosphotransferase, EC 2.7.2.3
   3-phosphonato-D-glyceroyl phosphate(4-) + ADP ⇌ 3-phospho-D-glycerate + ATP  (intracellular)
   Genes: NAMH_0463 or MetaCyc_GH7N_461_MONOMER

Genes: NAMH_0628, MetaCyc_GH7N_626_MONOMER, NAMH_0446, NAMH_0462, MetaCyc_GH7N_460_MONOMER, NAMH_0464, MetaCyc_GH7N_462_MONOMER, NAMH_1244, NAMH_0775, MetaCyc_GH7N_1239_MONOMER, NAMH_0463, MetaCyc_GH7N_461_MONOMER, NAMH_0090, MetaCyc_GH7N_90_MONOMER, NAMH_1234, MetaCyc_GH7N_1229_MONOMER, NAMH_1685, MetaCyc_GH7N_1677_MONOMER, NAMH_1207, MetaCyc_GH7N_1203_MONOMER, NAMH_0229, MetaCyc_GH7N_227_MONOMER, NAMH_0822, MetaCyc_GH7N_467_MONOMER, MetaCyc_GH7N_818_MONOMER, NAMH_1202, MetaCyc_GH7N_1198_MONOMER

Subsystem: Carbon fixation in photosynthetic organisms